186192.0 (lanl/friendlyNets), a genome-scale metabolic model of Marinithermus hydrothermalis: subsystems with one or two reactions
The model file names no subsystems; reactions are grouped by the subsystem or pathway that their identifiers have in BiGG, VMH, KEGG or MetaCyc, so a group may be only a fragment of its pathway.

Benzoate degradation
- NADP + (S)-3-Hydroxybutyryl-CoA <=> NADPH + Acetoacetyl-CoA + H+ in the cytosol. (S)-3-Hydroxybutanoyl-CoA:NADP+ oxidoreductase (EC 1.1.1.157), encoded by AEB12007.1 or AEB11625.1.

Starch and sucrose metabolism
- H2O + Maltose => 2 D-Glucose in the cytosol. maltose glucohydrolase (EC 3.2.1.20), encoded by AEB12551.1.
- CTP + Glucose-1-phosphate => CDP-glucose + PPi in the cytosol. CTP:alpha-D-glucose-1-phosphate cytidylyltransferase (EC 2.7.7.33), encoded by AEB11488.1.

S-adenosyl-L-methionine cycle I
- S-Ribosylhomocysteine => Homocysteine + 4-5-dihydroxy-2-3-pentanedione in the cytosol. S-ribosylhomocysteine lyase (EC 4.4.1.21), encoded by AEB11146.1.

Pentose and glucuronate interconversions
- UDP-glucose + H2O + 2 NAD <=> UDPglucuronate + 2 NADH + 3 H+ in the cytosol. UDP-glucose:NAD+ 6-oxidoreductase (EC 1.1.1.22), encoded by AEB12391.1.

glycerol-3-phosphate to cytochrome bo oxidase electron transfer
- Glycerol-3-phosphate + Ubiquinone-8 => Glycerone-phosphate + Ubiquinol-8 in the cytosol. sn-glycerol 3-phosphate:ubiquinone-8 oxidoreductase (EC 1.1.5.3, 1.1.99.5), encoded by AEB11409.1.
- Glycerol-3-phosphate + 2-Demethylmenaquinone 8 => Glycerone-phosphate + 2-Demethylmenaquinol 8 in the cytosol. anaerobic glycerol-3-phosphate dehydrogenase (EC 1.1.5.3, 1.1.99.5), encoded by AEB11409.1.

(aminomethyl)phosphonate degradation
- H2O + PPi => 2 Phosphate + H+ in the cytosol. diphosphate phosphohydrolase (EC 3.6.1.1), encoded by AEB10817.1.

Taurine and hypotaurine metabolism
- ATP + Acetate <=> Acetylphosphate + ADP in the cytosol. ATP:acetate phosphotransferase (EC 2.7.2.1, 2.7.2.15), encoded by AEB12145.1.

poly(ribitol phosphate) wall teichoic acid biosynthesis I (B. subtilis)
- UDP-N-acetyl-D-mannosamine + Undecaprenyl diphospho N-acetyl-glucosamine <=> N-Acetyl-beta-D-mannosaminyl-1,4-N-acetyl-D- glucosaminyldiphosphoundecaprenol + UDP in the cytosol. UDP-N-acetyl-D-mannosamine:N-acetyl-beta-D-glucosaminyldiphosphoundecaprenol beta-1,4-N-acetylmannosaminyltransferase (EC 2.4.1.187), encoded by AEB11705.1 or AEB12558.1.

Cyanoamino acid metabolism
- L-3-Cyanoalanine + L-Glutamate <=> gamma-Glutamyl-beta-cyanoalanine + H2O in the cytosol. (5-Glutamyl)-peptide:amino-acid 5-glutamyltransferase (EC 2.3.2.2), encoded by AEB12956.1.

L-lysine biosynthesis I
- L-Aspartate4-semialdehyde + Pyruvate => Dihydrodipicolinate + 2 H2O + H+ in the cytosol. L-Aspartate-4-semialdehyde hydro-lyase (adding pyruvate and cyclizing) (EC 4.2.1.52), encoded by AEB12001.1.

catechol degradation to beta-ketoadipate
- Muconolactone <=> cis,cis-Muconate + H+ in the cytosol. 2,5-Dihydro-5-oxofuran-2-acetate lyase (decyclizing) (EC 5.5.1.1), encoded by AEB12892.1.

Glyoxylate and dicarboxylate metabolism
- Isocitrate <=> Succinate + Glyoxalate in the cytosol. isocitrate glyoxylate-lyase (succinate-forming) (EC 4.1.3.1), encoded by AEB11964.1.
- Glycolate + O2 => H2O2 + Glyoxalate in the cytosol. Glycolate:oxygen 2-oxidoreductase (EC 1.1.3.15), encoded by AEB11779.1.

superoxide radicals degradation
- O2 + H2O2 => 2 O2- + 2 H+ in the cytosol. Superoxide:superoxide oxidoreductase (EC 1.15.1.1), encoded by AEB12154.1.

Lysine degradation
- L-Lysine <=> L-beta-Lysine in the cytosol. L-Lysine 2,3-aminomutase (EC 5.4.3.2), encoded by AEB11131.1.
- 2-Oxo-6-aminocaproate => delta1-Piperideine-2-carboxylate + H2O + H+ in the cytosol. 6-Amino-2-oxohexanoate cyclation, no gene assigned.

rubber biosynthesis
- Isopentenyldiphosphate + Farnesyldiphosphate => trans,trans,cis-Geranylgeranyl diphosphate + PPi + H+ in the cytosol. Farnesyl diphosphate:Isopentenyl diphosphate farnesyl cistransferase (EC 2.5.1.-), encoded by AEB11935.1.

Glutathione metabolism
- H2O + GSH <=> L-Glutamate + Cys-Gly in the cytosol. glutathione gamma-glutamylaminopeptidase (EC 2.3.2.2, 3.4.19.13), encoded by AEB12956.1.
- H2O + Cys-Gly <=> Glycine + L-Cysteine in the cytosol. L-cysteinylglycine dipeptidase (EC 3.4.11.1, 3.4.11.2, 3.4.11.23), encoded by AEB12439.1 or AEB12366.1 or AEB11948.1 or AEB11321.1.

heterolactic fermentation
- 6-Phospho-D-gluconate + NAD => NADH + CO2 + D-Ribulose5-phosphate in the cytosol. rxn11040 (EC 1.1.1.343, 1.1.1.44), encoded by AEB11766.1.

adenosylcobalamin biosynthesis II (aerobic)
- S-Adenosyl-L-methionine + UroporphyrinogenIII <=> Precorrin 1 + S-Adenosyl-homocysteine + H+ in the cytosol. S-adenosyl-L-methionine:uroporphyrinogen-III C-methyltransferase (EC 2.1.1.107), encoded by AEB12597.1.
- S-Adenosyl-L-methionine + Precorrin 1 <=> S-Adenosyl-homocysteine + Precorrin 2 in the cytosol. S-adenosyl-L-methionine:precorrin-1 C-methyltransferase (EC 2.1.1.107), encoded by AEB12597.1.

Butanoate metabolism
- D-Malate + NAD => NADH + CO2 + Pyruvate in the cytosol. (R)-Malate:NAD+ oxidoreductase (decarboxylating) (EC 1.1.1.83), encoded by AEB11690.1.
- Acetoacetate + ATP + CoA => PPi + AMP + H+ + Acetoacetyl-CoA in the cytosol. Acetoacetate:CoA ligase (AMP-forming) (EC 6.2.1.16), encoded by AEB12347.1 or AEB12043.1 or AEB12123.1 or AEB12124.1 or AEB10803.1 or AEB12868.1.

D-Alanine metabolism
- L-Alanine <=> D-Alanine in the cytosol. alanine racemase (EC 5.1.1.1), encoded by AEB12503.1.
- ATP + 2 D-Alanine => ADP + Phosphate + H+ + Ala-Ala in the cytosol. D-AlanineD-Alanine ligase (ADP-forming) (EC 6.3.2.4), encoded by AEB11151.1.

aerobic respiration I (cytochrome c)
- NADH + H+ + Ubiquinone-8 => NAD + Ubiquinol-8 in the cytosol. dihydronicotinamide adenine dinucleotide-coenzyme Q reductase (EC 1.6.5.2, 1.6.5.3, 1.6.5.9), encoded by AEB12698.1 or AEB11325.1.
- Succinate + Ubiquinone-8 <=> Fumarate + Ubiquinol-8 in the cytosol. fumarate reductase complex (i.e. FRD, involved in anaerobic respiration, repressed in aerobic respiration) (EC 1.3.5.1, 1.3.99.1), encoded by (AEB12352.1 and AEB12353.1) or AEB12350.1 or AEB12351.1.

acetoin degradation
- ACTN + NAD + CoA <=> NADH + Acetyl-CoA + H+ + Acetaldehyde in the cytosol. acetyl-CoA:acetoin O-acetyltransferase (EC 2.3.1.190), encoded by AEB11975.1 or AEB11974.1.

ophiobolin F biosynthesis
- Isopentenyldiphosphate + Geranylgeranyl diphosphate => pendp + PPi + H+ in the cytosol. geranylgeranyl-diphosphate:isopentenyl-diphosphate transtransferase (EC 2.5.1.81), encoded by AEB11556.1.

Synthesis and degradation of ketone bodies
- (R)-3-Hydroxybutanoate + NAD <=> NADH + H+ + Acetoacetate in the cytosol. (R)-3-Hydroxybutanoate:NAD+ oxidoreductase (EC 1.1.1.30), encoded by AEB10790.1.

enterobacterial common antigen biosynthesis
- UDP-N-acetylglucosamine + Undecaprenylphosphate <=> UMP + Undecaprenyl diphospho N-acetyl-glucosamine in the cytosol. UDP-N-acetyl-D-glucosamine:undecaprenyl-phosphate N-acetyl-D-glucosamine phosphotransferase (EC 2.7.8.33), encoded by AEB12316.1.

phenylmercury acetate degradation
- Hg + NADP <=> NADPH + H+ + Hg2+ in the cytosol. Hg:NADP+ oxidoreductase (EC 1.16.1.1), encoded by AEB12743.1.

Carbon fixation in photosynthetic organisms
- D-fructose-6-phosphate + Glyceraldehyde3-phosphate <=> D-Xylulose5-phosphate + D-Erythrose4-phosphate in the cytosol. D-Fructose 6-phosphate:D-glyceraldehyde-3-phosphate glycolaldehyde transferase (EC 2.2.1.1), encoded by AEB11688.1 or AEB11689.1 or AEB11562.1.
- 6-O-phosphonato-beta-D-fructofuranose + Phosphate => H2O + Acetylphosphate + D-Erythrose4-phosphate in the cytosol. D-fructose-6-phosphate D-erythrose-4-phosphate-lyase (adding phosphate, acetyl-phosphate-forming) (EC 4.1.2.22), no gene assigned.

long-chain fatty acid activation
- ocdca + ATP + CoA => PPi + AMP + H+ + strcoa in the cytosol. acyl-coenzyme A ligase (EC 6.2.1.3), encoded by AEB12043.1 or AEB12123.1 or AEB12124.1 or AEB10803.1 or AEB12868.1.
- Myristic acid + ATP + CoA => PPi + AMP + H+ + Myristoyl-CoA in the cytosol. acyl-coenzyme A ligase (EC 6.2.1.3), encoded by AEB12043.1 or AEB12123.1 or AEB12124.1 or AEB10803.1 or AEB12868.1.

Carbon fixation pathways in prokaryotes
- Fumarate + FADH2 => FAD + Succinate + H+ in the cytosol. Succinate:(acceptor) oxidoreductase (EC 1.3.99.1), encoded by AEB12352.1 or AEB12353.1.

trehalose biosynthesis I
- UDP-glucose + D-glucose-6-phosphate <=> Trehalose 6-phosphate + UDP in the cytosol. UDPglucose:D-glucose-6-phosphate 1-alpha-D-glucosyltransferase (EC 2.4.1.15), encoded by AEB11500.1.

9-decynoate biosynthesis
- Decanoate + ATP + ACP => PPi + AMP + H+ + Decanoyl-ACP in the cytosol. acyl-[acyl-carrier-protein] synthetase  (n-C10:0) (EC 6.2.1.20), encoded by AEB11589.1.

sedoheptulose bisphosphate bypass
- ATP + Sedoheptulose7-phosphate => Sedoheptulose 1,7-bisphosphate + ADP + H+ in the cytosol. ATP:Sedoheptulose 7-phosphate 1-phosphotransferase (EC 2.7.1.11), encoded by AEB12518.1.

thiamine diphosphate biosynthesis I (E. coli)
- (2R,5Z)-4-methyl-5-[2-(phosphonatooxy)ethylidene]-2,5-dihydro-1,3-thiazole-2-carboxylate + 2 H+ + 4-Amino-2-methyl-5-diphosphomethylpyrimidine => CO2 + PPi + Thiamine phosphate in the cytosol. thiamin phosphate synthase (EC 2.5.1.3), encoded by AEB12476.1.

base-degraded thiamine salvage
- (4-amino-2-methylpyrimidin-5-yl)methanaminium + H2O + H+ <=> NH3 + Toxopyrimidine in the cytosol. 4-amino-5-aminomethyl-2-methylpyrimidine aminohydrolase (EC 3.5.99.2), encoded by AEB12666.1.

thiazole biosynthesis II (aerobic bacteria)
- 2 H2O + H+ + (2R,5Z)-4-methyl-5-[2-(phosphonatooxy)ethylidene]-2,5-dihydro-1,3-thiazole-2-carboxylate + C-terminal Gly-Gly residue => C-terminal Gly-NH-CH(2)-C(O)SH residue + 1-deoxy-D-xylulose5-phosphate + Iminoglycine in the cytosol. thiazole synthase (EC 2.8.1.10), encoded by AEB12478.1.

bis(guanylyl molybdenum cofactor) biosynthesis
- H+ + Molybdopterin + Mo-molybdopterin <=> H2O + bis(molybdenum cofactor) in the cytosol. rxn41683_c0, encoded by AEB11335.1.
- bis(molybdenum cofactor) + 2 GTP <=> bis(guanylyl molybdopterin) cofactor + 2 PPi in the cytosol. rxn44539_c0 (EC 2.7.7.77), encoded by AEB11335.1.

prenylated FMNH2 biosynthesis
- FMNH2 + DMAP <=> 3,3,4,5-tetramethyl-7-[(2S,3S,4R)-2,3,4-trihydroxy-5-(phosphonatooxy)pentyl]-2,3-dihydro-1H,7H-naphtho[1,8-fg]pteridine-9,11(8H,10H)-dione + Phosphate in the cytosol. rxn46694_c0 (EC 2.5.1.129), encoded by AEB10980.1.

biotin biosynthesis II
- L-Lysine + 8-Amino-7-oxononanoate <=> Allysine + 7-8-Diaminononanoate in the cytosol. L-lysine:8-amino-7-oxononanoate aminotransferase (EC 2.6.1.105), encoded by AEB12610.1.

guanylyl molybdenum cofactor biosynthesis
- GTP + Mo-molybdopterin <=> MGD + PPi in the cytosol. MobA (EC 2.7.7.77), encoded by AEB11335.1.

pyruvate fermentation to acetate and lactate I
- NAD + CoA + Pyruvate => NADH + CO2 + Acetyl-CoA in the cytosol. pyruvate:NAD+ 2-oxidoreductase (CoA-acetylating) (EC 1.2.1.-, 1.2.1.M10, 1.2.4.1), encoded by AEB11367.1 or AEB11368.1.

methylerythritol phosphate pathway I
- Oxidized-flavodoxins + H2O + 1-Hydroxy-2-methyl-2-butenyl 4-diphosphate <=> Reduced-flavodoxins + 2 H+ + 2-C-methyl-D-erythritol2-4-cyclodiphosphate in the cytosol. rxn43581_c0 (EC 1.17.7.3), encoded by AEB12530.1.

4-hydroxyphenylacetate degradation
- 4-Hydroxyphenylacetate + O2 + FADH2 => H2O + FAD + Homoprotocatechuate in the cytosol. 4 HPA 3-hydroxylase (EC 1.14.14.9), encoded by AEB12004.1.

glucosylglycerate biosynthesis I
- (2R)-2-(alpha-D-Glucopyranosyloxy)-3-(phosphonooxy)propanoate + H2O <=> (2R)-2-(alpha-D-glucopyranosyloxy)-3-hydroxypropanoate + Phosphate in the cytosol. alpha-D-glucosyl-3-phospho-D-glycerate phosphohydrolase (EC 3.1.3.85), encoded by AEB10844.1.

superpathway of menaquinol-8 biosynthesis II
- 1,4-Dihydroxy-6-naphthoate + UNKNOWN => Cyclic de-hypoxanthine futalosine in the cytosol. RXN-10622, encoded by AEB10865.1.

lipoate biosynthesis and incorporation III (Bacillus)
- Gcv-H + Octanoyl-ACP <=> N(6)-octanoyl-L-lysine residue + H+ + ACP in the cytosol. octanoyl:GcvH transferase (EC 2.3.1.181), encoded by AEB11445.1.

Nitrogen metabolism
- Carbamate + 2 H+ => CO2 + NH3 in the cytosol. carbamate hydro-lyase (EC 3.5.1.110, 4.2.1.104), no gene assigned.

L-lysine degradation VII
- H2O2 + 2-Oxo-6-aminocaproate => 5-Aminopentanoate + H2O + CO2 in the cytosol. RXN-8243, no gene assigned.

superpathway of (Kdo)2-lipid A biosynthesis
- D-Ribulose5-phosphate => D-Arabinose5-phosphate in the cytosol. D-arabinose-5-phosphate aldose-ketose-isomerase (EC 5.3.1.13), no gene assigned.

Lipid A-core biosynthesis (E. coli K-12)
- kdo2-lipid a + ADP-L-glycero-D-manno-heptose + 3 H+ => heptosyl-kdo2-lipidA + ADP in the cytosol. heptosyltransferase I (LPS core synthesis) (EC 2.4.-.-), no gene assigned.
- ADP-L-glycero-D-manno-heptose + heptosyl-kdo2-lipidA => ADP + heptosyl-heptosyl-kdo2-lipidA in the cytosol. heptosyltransferase II (LPS core synthesis) (EC 2.-.-.-), no gene assigned.

pyridoxal 5'-phosphate biosynthesis II
- L-Glutamine + ribose-5-phosphate + Glyceraldehyde3-phosphate => 3 H2O + Phosphate + Pyridoxal phosphate + L-Glutamate + H+ in the cytosol. pyridoxal 5'-phosphate synthase (glutamine hydrolyzing) (EC 4.3.3.6), no gene assigned.

6-hydroxymethyl-dihydropterin diphosphate biosynthesis II (Methanocaldococcus)
- H2O + GTP => PPi + Formate + 2 H+ + (4R)-4-[(S)-(2-amino-4-oxo-3,4,7,8-tetrahydropteridin-6-yl)(hydroxy)methyl]-1,3,2-dioxaphospholan-2-olate 2-oxide in the cytosol. GTP cyclohydrolase IV (EC 3.5.4.39), no gene assigned.
- (4R)-4-[(S)-(2-amino-4-oxo-3,4,7,8-tetrahydropteridin-6-yl)(hydroxy)methyl]-1,3,2-dioxaphospholan-2-olate 2-oxide + H2O => H+ + Dihydroneopterin phosphate in the cytosol. 7,8-dihydro-D-neopterin 2',3'-cyclic phosphate phosphodiesterase (EC 3.1.4.56), no gene assigned.

superpathway of fatty acid biosynthesis II (plant)
- NADPH + H+ + Acetoacetyl-ACP => Beta-3-hydroxybutyryl-ACPs + NADP in the cytosol. acetoacetyl-[acyl-carrier protein] reductase (EC 1.1.1.100), no gene assigned.

fatty acid elongation -- saturated
- Beta-3-hydroxybutyryl-ACPs => Crotonyl-ACPs + H2O in the cytosol. beta-hydroxybutyryl acyl carrier protein dehydrase (EC 4.2.1.58), no gene assigned.

palmitate biosynthesis I (animals and fungi)
- NADPH + H+ + Crotonyl-ACPs => NADP + Butyryl-ACP in the cytosol. Crotonyl-[acyl-carrier protein] reductase (NADP) (EC 1.3.1.39), no gene assigned.

L-histidine degradation V
- Pyruvate + L-Histidine => L-Alanine in the cytosol. rxn45106_c0 (EC 2.6.1.58), no gene assigned.

mixed acid fermentation
- Phosphate + Oxaloacetate => Phosphoenolpyruvate + H2CO3 in the cytosol. phosphate:oxaloacetate carboxy-lyase (phosphorylating) (EC 4.1.1.31), no gene assigned.

L-cysteine degradation II
- L-Cysteine => H+ + H2S + Dehydroalanine in the cytosol. rxn47875_c0, no gene assigned.

ATP biosynthesis
- ADP [cytosol] + Phosphate [cytosol] + 4 H+ [extracellular space] => H2O [cytosol] + ATP [cytosol] + 3 H+ [cytosol]. coupling factors (F0, F1 and CF1) (EC 3.6.3.14, 7.1.2.2), no gene assigned.